Biosynthesis of ansamycins in Corynebacterium ulcerans (strain BR-AD22)
Subsystem of Path2Models BMID000000141648, a genome-scale metabolic model of Corynebacterium ulcerans (strain BR-AD22). It holds 1 reaction and 1 gene.
The model assigns no subsystems; reactions are grouped by the KEGG pathway of their KEGG reaction, so a group may be only a fragment of its pathway. Arrows are two-way because the pipeline did not curate directions.

reaction | equation | compartment | EC | gene rule | PMID
MNXR60191_i: sedoheptulose-7-phosphate:D-glyceraldehyde-3-phosphate glycolaldehydetransferase | sedoheptulose 7-phosphate(2-) + 1-deoxy-1-imino-D-erythrose 4-phosphate ⇌ 3-amino-3-deoxy-D-fructose 6-phosphate + D-ribose 5-phosphate | intracellular | 2.2.1.-, 2.2.1.1 | CULC22_01213 | -